De Novo Triacylglycerol Biosynthesis TG(a-25:0/19:0/a-17:0) (SMP0038982, PW039886)

Organism: Homo sapiens
Category: Metabolic

Description:
A triglyceride (TG, triacylglycerol, TAG, or triacylglyceride) is an ester derived from glycerol and three fatty acids. Triglycerides are the main constituents of body fat in humans and other animals, as well as vegetable fat. They are also present in the blood to enable the bidirectional transference of adipose fat and blood glucose from the liver, and are a major component of human skin oils. (Wikipedia) De novo biosynthesis of triglycerides is also known as the phosphatidic acid pathway, and it is mainly associated with the liver and adipose tissue. All membrane-localized enzymes are coloured dark green in the image. First, dihydroxyacetone phosphate (or glycerone phosphate) from glycolysis is used by the cytosolic enzyme glycerol-3-phosphate dehydrogenase [NAD(+)] to synthesize sn-glycerol 3-phosphate. Second, the mitochondrial outer membrane enzyme glycerol-3-phosphate acyltransferase esterifies an acyl-group to the sn-1 position of sn-glycerol 3-phosphate to form 1-acyl-sn-glycerol 3-phosphate (lysophosphatidic acid or LPA). The next three steps are localized to the endoplasmic reticulum membrane. The enzyme 1-acyl-sn-glycerol-3-phosphate acyltransferase converts LPA into phosphatidic acid (1,2-diacyl-sn-glycerol 3-phosphate) by esterifying an acyl-group to the sn-2 position of the glycerol backbone. Next, magnesium-dependent phosphatidate phosphatase catalyzes the conversion of phosphatidic acid into diacylglycerol. Last, the enzyme diacylglycerol O-acyltransferase synthesizes triacylglycerol from diacylglycerol and a fatty acyl-CoA.

Proteins:
Glycerol-3-phosphate acyltransferase 1, mitochondrial (GPAM, Q9HCL2); Glycerol-3-phosphate dehydrogenase [NAD(+)], cytoplasmic (GPD1, P21695); 1-acyl-sn-glycerol-3-phosphate acyltransferase alpha (AGPAT1, Q99943); Diacylglycerol O-acyltransferase 1 (DGAT1, O75907); Phosphatidate phosphatase LPIN1 (LPIN1, Q14693)

Metabolites:
Anteisoheptadecanoyl-CoA; Anteisopentacosanoyl-CoA; Coenzyme A; DG(a-25:0/19:0/0:0); Dihydroxyacetone phosphate; Glycerol 3-phosphate; Hydrogen Ion; LPA(a-25:0/0:0); NAD; NADH; Nonadecanoyl-CoA; PA(a-25:0/19:0); Phosphate; TG(a-25:0/19:0/a-17:0); Water

Steps:
1. NADH + Dihydroxyacetone phosphate + Hydrogen Ion => NAD + Glycerol 3-phosphate; enzyme: Glycerol-3-phosphate dehydrogenase [NAD(+)], cytoplasmic (GPD1)
2. Anteisopentacosanoyl-CoA + Glycerol 3-phosphate => Coenzyme A + LPA(a-25:0/0:0); enzyme: Glycerol-3-phosphate acyltransferase 1, mitochondrial (GPAM)
3. LPA(a-25:0/0:0) + Nonadecanoyl-CoA => Coenzyme A + PA(a-25:0/19:0); enzyme: 1-acyl-sn-glycerol-3-phosphate acyltransferase alpha (AGPAT1)
4. Water + PA(a-25:0/19:0) => DG(a-25:0/19:0/0:0) + Phosphate; enzyme: Phosphatidate phosphatase LPIN1 (LPIN1)
5. Anteisoheptadecanoyl-CoA + DG(a-25:0/19:0/0:0) => Coenzyme A + TG(a-25:0/19:0/a-17:0); enzyme: Diacylglycerol O-acyltransferase 1 (DGAT1)

Linked pathways:
Glycolysis via Dihydroxyacetone phosphate

References:
PMID 18238778, PMID 21873652, PMID 16214399, PMID 8944226, PMID 24549054, PMID 7772607, PMID 14702039, PMID 17974005